1496.3073.PATRIC.KEGGprot.bhi (csbl/cdifficile_diet_interactions): Pyrimidine metabolism
Organism: an organism or community that the file does not name
58 reactions and 54 genes.
The model file names no subsystems; reactions are grouped by the subsystem or pathway that their identifiers have in BiGG, VMH, KEGG or MetaCyc, so a group may be only a fragment of its pathway.
Identifiers like cdf:CD630_35920 are KEGG genes, often of other species, which seem to stand in for this genome's matching genes.

- Orotidylic acid + H+ => CO2 + UMP in the cytosol. ODCase (EC 4.1.1.23), encoded by cdf:CD630_35920.
- ITP + Uridine <=> IDP + UMP + H+ in the cytosol. ITP:uridine 5'-phosphotransferase (EC 2.7.1.48), encoded by cdf:CD630_05570 or ial:IALB_0134.
- ITP + Cytidine <=> CMP + H+ + IDP in the cytosol. ITP:cytidine 5'-phosphotransferase (EC 2.7.1.48), encoded by cdf:CD630_05570 or ial:IALB_0134.
- dUTP + Uridine <=> dUDP + H+ + UMP in the cytosol. dUTP:uridine 5'-phosphotransferase (EC 2.7.1.48), encoded by cdf:CD630_05570 or ial:IALB_0134.
- dGTP + Uridine <=> dGDP + H+ + UMP in the cytosol. dGTP:uridine 5'-phosphotransferase (EC 2.7.1.48), encoded by cdf:CD630_05570 or ial:IALB_0134.
- GTP + Uridine <=> GDP + H+ + UMP in the cytosol. GTP:uridine 5'-phosphotransferase (EC 2.7.1.48), encoded by cdf:CD630_05570 or ial:IALB_0134.
- UTP + Uridine <=> UDP + H+ + UMP in the cytosol. UTP:uridine 5'-phosphotransferase (EC 2.7.1.48), encoded by cdf:CD630_05570 or ial:IALB_0134.
- Uridine + dCTP <=> H+ + UMP + dCDP in the cytosol. dCTP:uridine 5'-phosphotransferase (EC 2.7.1.48), encoded by cdf:CD630_05570 or ial:IALB_0134.
- Uridine + TTP <=> H+ + UMP + dTDP in the cytosol. dTTP:uridine 5'-phosphotransferase (EC 2.7.1.48), encoded by cdf:CD630_05570 or ial:IALB_0134.
- ATP + Uridine <=> ADP + H+ + UMP in the cytosol. ATP:uridine 5'-phosphotransferase (EC 2.7.1.48), encoded by cdf:CD630_05570 or ial:IALB_0134.
- dATP + Uridine <=> H+ + UMP + dADP in the cytosol. dATP:uridine 5'-phosphotransferase (EC 2.7.1.48), encoded by cdf:CD630_05570 or ial:IALB_0134.
- ATP + H+ + UMP <=> ADP + UDP in the cytosol. Ump Kinase (EC 2.7.4.14, 2.7.4.22, 2.7.4.4), encoded by cdc:CD196_1736 or cdf:CD630_21380 or anr:Ana3638_08375.
- H2O + UMP => Phosphate + Uridine in the cytosol. Rxnqt-4150 (EC 3.1.3.5), encoded by tco:Theco_1499 or cdf:CD630_25370 or caqu:CAQU_08040 or cck:Ccar_23420.
- H2O + H+ + Cytidine <=> NH3 + Uridine in the cytosol. Cytidine Deaminase (EC 3.5.4.5), encoded by cdf:CD630_24380.
- Phosphate + Uridine <=> Uracil + Ribose 1-phosphate in the cytosol. Uridine:Phosphate Alpha-D-Ribosyltransferase (EC 2.4.2.2, 2.4.2.3), encoded by pdc:CDIF630_01374 or cdf:CD630_16600.
- Deoxyuridine + Phosphate <=> Uracil + deoxyribose-1-phosphate in the cytosol. deoxyuridine:orthophosphate 2-deoxy-D-ribosyltransferase (EC 2.4.2.1, 2.4.2.23, 2.4.2.3), encoded by cdc:CD196_1084 or pdc:CDIF630_01374 or ols:Olsu_1422.
- Uracil + PRPP => PPi + H+ + UMP in the cytosol. UMP diphosphorylase (EC 2.4.2.9), encoded by cdf:CD630_34790 or cdf:CD630_25950.
- Phosphate + Thymidine <=> deoxyribose-1-phosphate + Thymine in the cytosol. Thymidine:Phosphate Deoxy-Alpha-D-Ribosyltransferase (EC 2.4.2.2, 2.4.2.4), encoded by pdc:CDIF630_01374 or cdf:CD630_16600.
- 5-Methylcytosine + H2O + H+ <=> Thymine + NH3 in the cytosol. 5-Methylcytosine aminohydrolase (EC 3.5.4.1), encoded by loki:Lokiarch_40350.
- Cytosine + Ribose 1-phosphate => Phosphate + Cytidine in the cytosol. Cytidine:orthophosphate alpha-D-ribosyltransferase (EC 2.4.2.2), encoded by pdc:CDIF630_01374 or cdf:CD630_16600.
- dCTP + Cytidine <=> CMP + dCDP + H+ in the cytosol. dCTP:cytidine 5'-phosphotransferase (EC 2.7.1.48), encoded by cdf:CD630_05570 or ial:IALB_0134.
- ATP + H+ + dCMP <=> ADP + dCDP in the cytosol. Cytidylate Kinase (EC 2.7.4.14, 2.7.4.25), encoded by cdc:CD196_1736 or anr:Ana3638_08375.
- TTP + Cytidine <=> dTDP + CMP + H+ in the cytosol. dTTP:cytidine 5'-phosphotransferase (EC 2.7.1.48), encoded by cdf:CD630_05570 or ial:IALB_0134.
- dTMP + ATP + H+ <=> ADP + dTDP in the cytosol. Thymidylate Kinase (EC 2.7.4.12, 2.7.4.13, 2.7.4.9), encoded by cdf:CD630_35500.
- UTP + Cytidine <=> UDP + CMP + H+ in the cytosol. UTP:cytidine 5'-phosphotransferase (EC 2.7.1.48), encoded by cdf:CD630_05570 or ial:IALB_0134.
- dUTP + Cytidine <=> CMP + H+ + dUDP in the cytosol. dUTP:cytidine 5'-phosphotransferase (EC 2.7.1.48), encoded by cdf:CD630_05570 or ial:IALB_0134.
- dGTP + Cytidine <=> CMP + H+ + dGDP in the cytosol. dGTP:cytidine 5'-phosphotransferase (EC 2.7.1.48), encoded by cdf:CD630_05570 or ial:IALB_0134.
- ATP + Cytidine <=> ADP + CMP + H+ in the cytosol. ATP:cytidine 5'-phosphotransferase (EC 2.7.1.-, 2.7.1.213, 2.7.1.48), encoded by cdf:CD630_05570 or ial:IALB_0134.
- GTP + Cytidine <=> GDP + CMP + H+ in the cytosol. GTP:cytidine 5'-phosphotransferase (EC 2.7.1.-, 2.7.1.48), encoded by cdf:CD630_05570 or ial:IALB_0134.
- dATP + Cytidine <=> dADP + CMP + H+ in the cytosol. dATP:cytidine 5'-phosphotransferase (EC 2.7.1.48), encoded by cdf:CD630_05570 or ial:IALB_0134.
- L-Glutamine + H2CO3 + H2O + 2 ATP => L-Glutamate + Carbamoylphosphate + 2 ADP + Phosphate + 2 H+ in the cytosol. CARBPSYN-RXN (EC 6.3.5.5), encoded by cdf:CD630_35880 or cdf:CD630_35900 or cdf:CD630_35890 or cdf:CD630_35910 or haxi:HAALTHF_04080n.
- dCMP + H2O + H+ <=> dUMP + NH3 in the cytosol. Dcmp Aminohydrolase (EC 3.5.4.12), encoded by cdf:CD630_34770 or cdf:CD630_18990.
- H2O + dUMP => Phosphate + Deoxyuridine in the cytosol. 5'-Nucleotidase (Dump) (EC 3.1.3.5), encoded by tco:Theco_1499 or cdf:CD630_25370 or caqu:CAQU_08040 or cck:Ccar_23420.
- H2O + H+ + Deoxycytidine <=> NH3 + Deoxyuridine in the cytosol. Deoxycytidine aminohydrolase (EC 3.5.4.14, 3.5.4.5), encoded by cdf:CD630_24380.
- FADH2 + 5-10-Methylenetetrahydrofolate + dUMP <=> FAD + Tetrahydrofolate + dTMP in the cytosol. 5,10-Methylenetetrahydrofolate,Nadph:Dump C-Methyltransferase (EC 2.1.1.148), encoded by cdf:CD630_00540.
- H2O + dTMP => Thymidine + Phosphate in the cytosol. 5'-nucleotidase (dTMP) (EC 3.1.3.35, 3.1.3.5), encoded by tco:Theco_1499 or cdf:CD630_25370 or caqu:CAQU_08040 or cck:Ccar_23420.
- ATP + CMP + H+ <=> CDP + ADP in the cytosol. Cytidylate Kinase (EC 2.7.4.14, 2.7.4.25), encoded by cdc:CD196_1736 or anr:Ana3638_08375.
- H2O + dCMP => Deoxycytidine + Phosphate in the cytosol. 5'-Nucleotidase (Dcmp) (EC 3.1.3.-, 3.1.3.5), encoded by tco:Theco_1499 or cdf:CD630_25370 or caqu:CAQU_08040 or cck:Ccar_23420.
- H2O + CMP => Phosphate + Cytidine in the cytosol. Cytidine-5'-Monophosphate Phosphohydrolase (EC 3.1.3.5, 3.1.3.91), encoded by tco:Theco_1499 or cdf:CD630_25370 or caqu:CAQU_08040 or cck:Ccar_23420.
- N-Carbamoyl-L-aspartate + H+ <=> H2O + S-Dihydroorotate in the cytosol. Dihydroorotase (EC 3.5.2.3), encoded by ful:C4N20_09200 or cdf:CD630_36430 or cdc:CD196_1398.
- S-Dihydroorotate + NAD <=> Orotate + NADH + H+ in the cytosol. (S)-Dihydroorotate:Nad+ Oxidoreductase (EC 1.3.1.14, 1.3.3.2), encoded by tsu:Tresu_2513 or abi:Aboo_0832 or cdf:CD630_01860 or roc:HF520_15120.
- PPi + H+ + Orotidylic acid <=> PRPP + Orotate in the cytosol. OPRT (EC 2.4.2.10), encoded by cdf:CD630_01870.
- O2 + S-Dihydroorotate => H2O2 + Orotate in the cytosol. Dihydroorotate Dehydrogenase (Ambiguous) (EC 1.3.3.1, 1.3.98.1), encoded by cdf:CD630_20770.
- H2O + dUTP => PPi + 2 H+ + dUMP in the cytosol. Dutp Pyrophosphatase (EC 3.6.1.19, 3.6.1.23), encoded by ntr:B0W44_04475 or cst:CLOST_0588 or cdf:CD630_24030 or fat:DVK85_12320.
- Hydrouracil + H2O <=> H+ + 3-Ureidopropanoate in the cytosol. Dihydropyrimidinase (EC 3.5.2.2), encoded by cdf:CD630_31780 or cdf:CD630_20830.
- 3-Ureidopropanoate + H2O + 2 H+ => CO2 + NH3 + beta-Alanine in the cytosol. Beta-ureidopropionase (EC 3.5.1.6), encoded by rge:RGE_10000.
- Dihydrothymine + H2O <=> 3-Ureidoisobutyrate + H+ in the cytosol. 5,6-Dihydrothymine amidohydrolase (EC 3.5.2.2), encoded by cdf:CD630_31780 or cdf:CD630_20830.
- 3-Ureidoisobutyrate + H2O + 2 H+ => L-3-Amino-isobutyrate + CO2 + NH3 in the cytosol. 3-Ureidoisobutyrate amidohydrolase (EC 3.5.1.6), encoded by rge:RGE_10000.
- NADPH + H+ + trdox <=> NADP + trdrd in the cytosol. Thioredoxin Reductase (Nadph) (EC 1.6.4.5, 1.8.1.9), encoded by cdf:CD630_21170 or cdf:CD630_23560 or pdc:CDIF630_01876 or mkr:MKOR_10210 or mcht:MCHIJ_41150 or chy:CHY_0560.
- Hydracrylic acid + NADP <=> NADPH + H+ + 3-Oxopropanoate in the cytosol. 3-Hydroxypropionate:Nadp+ Oxidoreductase (EC 1.1.1.-, 1.1.1.298), encoded by ccun:CCUN_0826.
- Cytosine + H2O + H+ => NH3 + Uracil in the cytosol. Cytosine aminohydrolase (EC 3.5.4.1), encoded by loki:Lokiarch_40350.
- 2',3'-Cyclic UMP + H2O <=> 3'-UMP + H+ in the cytosol. 2',3'-Cyclic UMP 3'-nucleotidohydrolase (EC 3.1.4.16), encoded by psor:RSJ16_04590 or psor:RSJ16_04585 or cck:Ccar_23420.
- H2O + 3'-UMP => Phosphate + Uridine in the cytosol. 3'-nucleotidase (3'-UMP) (EC 3.1.3.6), encoded by psor:RSJ16_04590 or psor:RSJ16_04585 or cck:Ccar_23420.
- 2',3'-Cyclic CMP + H2O <=> 3'-CMP + H+ in the cytosol. 2',3'-Cyclic CMP 3'-nucleotidohydrolase (EC 3.1.4.16), encoded by psor:RSJ16_04590 or psor:RSJ16_04585 or cck:Ccar_23420.
- H2O + 3'-CMP => Phosphate + Cytidine in the cytosol. 3'-nucleotidase (3'-cMP) (EC 3.1.3.6), encoded by psor:RSJ16_04590 or psor:RSJ16_04585 or cck:Ccar_23420.
- UppppU + H2O => UTP + H+ + UMP in the cytosol. P1,P4-Bis(5'-Uridyl)-Tetraphosphate Uridylohydrolase (EC 3.6.1.17), encoded by tth:TT_C1859.
- H2O + ATP + L-Glutamine + UTP => ADP + Phosphate + L-Glutamate + CTP + 2 H+ in the cytosol. CTP synthase (EC 6.3.4.2), encoded by hhm:BN341_18130.
- ATP + NH3 + UTP => ADP + Phosphate + CTP + 2 H+ in the cytosol. Utp:Ammonia Ligase (Adp-Forming) (EC 6.3.4.2), encoded by hhm:BN341_18130.

Genes: cdf:CD630_05570, ial:IALB_0134, cdf:CD630_35920, cdf:CD630_35880, cdf:CD630_35900, cdf:CD630_35890, cdf:CD630_35910, haxi:HAALTHF_04080n, cdf:CD630_34770, cdf:CD630_18990, rge:RGE_10000, cdc:CD196_1736, anr:Ana3638_08375, cdf:CD630_21380, cdc:CD196_1084, pdc:CDIF630_01374, ols:Olsu_1422, tsu:Tresu_2513, abi:Aboo_0832, cdf:CD630_01860, roc:HF520_15120, cdf:CD630_35500, tco:Theco_1499, cdf:CD630_25370, caqu:CAQU_08040, cck:Ccar_23420, ful:C4N20_09200, cdf:CD630_36430, cdc:CD196_1398, ntr:B0W44_04475, cst:CLOST_0588, cdf:CD630_24030, fat:DVK85_12320, cdf:CD630_00540, cdf:CD630_31780, cdf:CD630_20830, cdf:CD630_21170, cdf:CD630_23560, pdc:CDIF630_01876, mkr:MKOR_10210, mcht:MCHIJ_41150, chy:CHY_0560, ccun:CCUN_0826, cdf:CD630_24380, loki:Lokiarch_40350, psor:RSJ16_04590, psor:RSJ16_04585, cdf:CD630_16600, hhm:BN341_18130, cdf:CD630_34790, cdf:CD630_25950, tth:TT_C1859, cdf:CD630_01870, cdf:CD630_20770